Pathway: Metabolic pathways - Oryza sativa japonica (Japanese rice) (part 12 of 14)
KEGG pathway osa01100
Organism: Oryza sativa japonica (Japanese rice) (Eukaryotes > Plants > Monocots > Grass family)
The steps and any description are KEGG's general ones. This genome's genes are matched to them by orthology.

[Further reactions]
6-Pyruvoyltetrahydropterin <=> 6-Lactoyl-5,6,7,8-tetrahydropterin. 6-Lactoyl-5,6,7,8-tetrahydropterin + NADP+ <=> 6-Pyruvoyltetrahydropterin + NADPH + H+ (R04285, EC 1.1.1.184). Catalysed by carbonyl reductase 1: 4326939, 4329932, 4336277.
7,8-Dihydrobiopterin <=> Sepiapterin. 7,8-Dihydrobiopterin + NADP+ <=> Sepiapterin + NADPH + H+ (R02975, EC 1.1.1.184). Catalysed by carbonyl reductase 1: 4326939, 4329932, 4336277.
O-Acetyl-L-serine <=> S-Sulfo-L-cysteine. O-Acetyl-L-serine + Thiosulfate <=> S-Sulfo-L-cysteine + Acetate (R03132, EC 2.5.1.144). Catalysed by S-sulfo-L-cysteine synthase (O-acetyl-L-serine-dependent): 4327479.
Naringenin <=> Naringenin 7-O-beta-D-glucoside. Naringenin 7-O-beta-D-glucoside + H2O <=> Naringenin + beta-D-Glucose (R13081, EC 3.2.1.21). Catalysed by beta-glucosidase: 4324619, 4328197, 4334113, 4334114, 4334116, 4338956; beta-glucosidase: BGLU1, BGLU8, BGLU14, BGLU16, 4336390, BGLU18, BGLU26, BGLU38.
Apigenin <=> Luteolin. Apigenin + [Reduced NADPH---hemoprotein reductase] + Oxygen <=> Luteolin + [Oxidized NADPH---hemoprotein reductase] + H2O (R06537, EC 1.14.14.82). Catalysed by flavonoid 3'-monooxygenase: 4348299, 4348304.
Apigenin <=> Naringenin. Naringenin + [Reduced NADPH---hemoprotein reductase] + Oxygen <=> Apigenin + [Oxidized NADPH---hemoprotein reductase] + 2 H2O (R12278, EC 1.14.19.76). Catalysed by flavone synthase II: 4334886.
Tyramine <=> 4-Hydroxyphenylacetaldehyde. Tyramine + H2O + Oxygen <=> 4-Hydroxyphenylacetaldehyde + Ammonia + Hydrogen peroxide (R02382, EC 1.4.3.21). Catalysed by primary-amine oxidase: 107276105, 4335335, 4336153, 4340945, 4340946, 4343673.
Very-long-chain acyl-CoA <=> Very-long-chain trans-2,3-dehydroacyl-CoA. Very-long-chain acyl-CoA + NADP+ <=> Very-long-chain trans-2,3-dehydroacyl-CoA + NADPH + H+ (R10828, EC 1.3.1.93). Catalysed by very-long-chain enoyl-CoA reductase: 4324516.
1,3-Diaminopropane <=> 3-Aminopropanal. 1,3-Diaminopropane + Oxygen + H2O <=> 3-Aminopropanal + Ammonia + Hydrogen peroxide (R03139, EC 1.4.3.21). Catalysed by primary-amine oxidase: 107276105, 4335335, 4336153, 4340945, 4340946, 4343673.
(S)-4-Hydroxymandelonitrile <=> Dhurrin. Dhurrin + H2O <=> (S)-4-Hydroxymandelonitrile + beta-D-Glucose (R10035, EC 3.2.1.21). Catalysed by beta-glucosidase: BGLU4, BGLU5, BGLU3, BGLU6, BGLU10, BGLU12, BGLU13, BGLU19, BGLU21, BGLU22, BGLU24, BGLU25, BGLU27, BGLU28, 4347440, BGLU30, BGLU31, BGLU32, BGLU33, BGLU34, BGLU2, 9268348, BGLU9, BGLU20; beta-glucosidase: 4324619, 4328197, 4334113, 4334114, 4334116, 4338956; beta-glucosidase: BGLU1, BGLU8, BGLU14, BGLU16, 4336390, BGLU18, BGLU26, BGLU38.
Sphinganine <=> Sphinganine 1-phosphate. ATP + Sphinganine <=> ADP + Sphinganine 1-phosphate (R02976, EC 2.7.1.91). Catalysed by sphingosine kinase: 4327845, 4343607.
Sphinganine 1-phosphate <=> Ethanolamine phosphate. Sphinganine 1-phosphate <=> Ethanolamine phosphate + Hexadecanal (R02464, EC 4.1.2.27). Catalysed by sphinganine-1-phosphate aldolase: OsJ_00009.
Sphinganine <=> Dihydroceramide. Dihydroceramide + H2O <=> Fatty acid + Sphinganine (R06518, EC 3.5.1.23). Catalysed by dihydroceramidase: 4333811; neutral ceramidase: N-CDase.
Dihydroceramide <=> Phytoceramide. Dihydroceramide + 2 Ferrocytochrome b5 + Oxygen + 2 H+ <=> Phytoceramide + 2 Ferricytochrome b5 + H2O (R06526, EC 1.14.18.5). Catalysed by sphinganine C4-monooxygenase: 107276244, 4330718, 4340921, 4343979, 9268279.
Sphinganine <=> Phytosphingosine. Sphinganine + 2 Ferrocytochrome b5 + Oxygen + 2 H+ <=> Phytosphingosine + 2 Ferricytochrome b5 + H2O (R06525, EC 1.14.18.5). Catalysed by sphinganine C4-monooxygenase: 107276244, 4330718, 4340921, 4343979, 9268279.
Phytosphingosine <=> Phytoceramide. Phytoceramide + H2O <=> Fatty acid + Phytosphingosine (R06528, EC 3.5.1.23). Catalysed by neutral ceramidase: N-CDase.
N-Acylsphingosine <=> Ceramide 1-phosphate. ATP + N-Acylsphingosine <=> ADP + Ceramide 1-phosphate (R01495, EC 2.7.1.138). Catalysed by ceramide kinase: CERK (4330198).
N-Acylsphingosine <=> Sphingosine. Acyl-CoA + Sphingosine <=> CoA + N-Acylsphingosine (R01496, EC 2.3.1.291, 2.3.1.297). Catalysed by very-long-chain ceramide synthase: 4329785, 4330600, 9268169; ceramide synthase: OJ1012B02.1.
N-Acylsphingosine <=> Glucosylceramide. Glucosylceramide + H2O <=> D-Glucose + N-Acylsphingosine (R01498, EC 3.2.1.45). Catalysed by non-lysosomal glucosylceramidase: 4344485, 4348876, 4350171, 9268048.
S-(Hydroxymethyl)glutathione <=> S-Formylglutathione. S-(Hydroxymethyl)glutathione + NAD+ <=> S-Formylglutathione + NADH + H+ (R06983, EC 1.1.1.284). Catalysed by S-(hydroxymethyl)glutathione dehydrogenase / alcohol dehydrogenase: FALDH, 4331893, 4331894, 4343942.
S-Formylglutathione <=> Formate. S-Formylglutathione + H2O <=> Formate + Glutathione (R00527, EC 3.1.2.12). Catalysed by S-formylglutathione hydrolase: 4326513.
(GlcNAc)2 (Man)5 (Asn)1 <=> (GlcNAc)3 (Man)5 (Asn)1. UDP-N-acetyl-D-glucosamine + G00012 <=> UDP + G00013 (R05983, EC 2.4.1.101). Catalysed by alpha-1,3-mannosyl-glycoprotein beta-1,2-N-acetylglucosaminyltransferase: 4331263.
D-Galacturonate <=> 1-Phospho-alpha-D-galacturonate. ATP + D-Galacturonate <=> ADP + 1-Phospho-alpha-D-galacturonate (R01980, EC 2.7.1.44). Catalysed by galacturonokinase: 4336928.
Molybdoenzyme molybdenum cofactor <=> Thio-molybdenum cofactor. Molybdoenzyme molybdenum cofactor + L-Cysteine + Reduced acceptor + H+ <=> Thio-molybdenum cofactor + L-Alanine + H2O + Acceptor (R11583, EC 2.8.1.9). Catalysed by molybdenum cofactor sulfurtransferase: MCS (4341801).
Dopamine <=> 3,4-Dihydroxyphenylacetaldehyde. Dopamine + H2O + Oxygen <=> 3,4-Dihydroxyphenylacetaldehyde + Ammonia + Hydrogen peroxide (R04300, EC 1.4.3.21). Catalysed by primary-amine oxidase: 107276105, 4335335, 4336153, 4340945, 4340946, 4343673.
gamma-L-Glutamyl-L-cysteine <=> 5-Oxoproline + L-Cysteine (R02743, EC 4.3.2.9). Catalysed by gamma-glutamylcyclotransferase, plant: 4329321, 4335982.
5-Oxoproline <=> L-Glutamate. ATP + 5-Oxoproline + 2 H2O <=> ADP + Orthophosphate + L-Glutamate (R00251, EC 3.5.2.9). Catalysed by 5-oxoprolinase (ATP-hydrolysing): 9270353.
Propanoate <=> Propanoyl-CoA. ATP + Propanoate + CoA <=> AMP + Diphosphate + Propanoyl-CoA (R00925, EC 6.2.1.1). Catalysed by acetyl-CoA synthetase: 4329518, 4335745.
D-Tagatose 6-phosphate <=> D-Tagatose 1,6-bisphosphate. D-Tagatose 6-phosphate + ATP <=> D-Tagatose 1,6-bisphosphate + ADP (R03236, EC 2.7.1.11). Catalysed by 6-phosphofructokinase 1: 4327196, 4327301, 4336113, 4338034, 4339369, 4340153, 4347060, 4347383, 4348582.
D-Tagatose 6-phosphate <=> D-Tagatose 1,6-bisphosphate. CTP + D-Tagatose 6-phosphate <=> CDP + D-Tagatose 1,6-bisphosphate (R03237, EC 2.7.1.11). Catalysed by 6-phosphofructokinase 1: 4327196, 4327301, 4336113, 4338034, 4339369, 4340153, 4347060, 4347383, 4348582.
D-Tagatose 6-phosphate <=> D-Tagatose 1,6-bisphosphate. UTP + D-Tagatose 6-phosphate <=> UDP + D-Tagatose 1,6-bisphosphate (R03238, EC 2.7.1.11). Catalysed by 6-phosphofructokinase 1: 4327196, 4327301, 4336113, 4338034, 4339369, 4340153, 4347060, 4347383, 4348582.
D-Tagatose 6-phosphate <=> D-Tagatose 1,6-bisphosphate. ITP + D-Tagatose 6-phosphate <=> IDP + D-Tagatose 1,6-bisphosphate (R03239, EC 2.7.1.11). Catalysed by 6-phosphofructokinase 1: 4327196, 4327301, 4336113, 4338034, 4339369, 4340153, 4347060, 4347383, 4348582.
D-myo-Inositol 1,4,5-trisphosphate <=> 1D-myo-Inositol 1,4-bisphosphate. D-myo-Inositol 1,4,5-trisphosphate + H2O <=> 1D-myo-Inositol 1,4-bisphosphate + Orthophosphate (R03394, EC 3.1.3.56). Catalysed by type I inositol polyphosphate 5-phosphatase IP5P1/2: 112936034.
1D-myo-Inositol 1,4-bisphosphate <=> myo-Inositol 4-phosphate. 1D-myo-Inositol 1,4-bisphosphate + H2O <=> myo-Inositol 4-phosphate + Orthophosphate (R03393, EC 3.1.3.57). Catalysed by 3'(2'), 5'-bisphosphate nucleotidase / inositol polyphosphate 1-phosphatase: 4351685, DPNPase.
myo-Inositol 4-phosphate <=> myo-Inositol. myo-Inositol 4-phosphate + H2O <=> myo-Inositol + Orthophosphate (R01186, EC 3.1.3.25). Catalysed by myo-inositol-1(or 4)-monophosphatase: 4328439; inositol-phosphate phosphatase / L-galactose 1-phosphate phosphatase: 4333347; inositol-phosphate phosphatase / L-galactose 1-phosphate phosphatase / histidinol-phosphatase: 4342620.
D-myo-Inositol 1,4,5-trisphosphate <=> 1D-myo-Inositol 1,3,4,5-tetrakisphosphate. 1D-myo-Inositol 1,3,4,5-tetrakisphosphate + H2O <=> D-myo-Inositol 1,4,5-trisphosphate + Orthophosphate (R03434, EC 3.1.3.62). Catalysed by multiple inositol-polyphosphate phosphatase / 2,3-bisphosphoglycerate 3-phosphatase: 4334577.
1D-myo-Inositol 1,3,4,5-tetrakisphosphate <=> 1D-myo-Inositol 1,3,4-trisphosphate. ATP + 1D-myo-Inositol 1,3,4-trisphosphate <=> ADP + 1D-myo-Inositol 1,3,4,5-tetrakisphosphate (R03428, EC 2.7.1.159). Catalysed by inositol-1,3,4-trisphosphate 5/6-kinase / inositol-tetrakisphosphate 1-kinase: ITPK4, DSM3, ITPK3, ITPK1, ITPK5; inositol-1,3,4-trisphosphate 5/6-kinase: 136351723.
D-myo-Inositol 1,4,5-trisphosphate <=> 1D-myo-Inositol 1,4,5,6-tetrakisphosphate. ATP + D-myo-Inositol 1,4,5-trisphosphate <=> ADP + 1D-myo-Inositol 1,4,5,6-tetrakisphosphate (R05800, EC 2.7.1.151). Catalysed by inositol-polyphosphate multikinase: IPK2.
1D-myo-Inositol 1,4,5,6-tetrakisphosphate <=> 1D-myo-Inositol 1,3,4,5,6-pentakisphosphate. ATP + 1D-myo-Inositol 1,4,5,6-tetrakisphosphate <=> ADP + 1D-myo-Inositol 1,3,4,5,6-pentakisphosphate (R05801, EC 2.7.1.151). Catalysed by inositol-polyphosphate multikinase: IPK2.
1D-myo-Inositol 3-phosphate <=> myo-Inositol. ATP + myo-Inositol <=> ADP + 1D-myo-Inositol 3-phosphate (R07279, EC 2.7.1.64). Catalysed by 1D-myo-inositol 3-kinase: LPA (9272095).
Agmatine <=> N-Carbamoylputrescine. Agmatine + H2O <=> N-Carbamoylputrescine + Ammonia (R01416, EC 3.5.3.12). Catalysed by agmatine deiminase: 9272649.
N-Carbamoylputrescine <=> Putrescine. N-Carbamoylputrescine + H2O <=> Putrescine + CO2 + Ammonia (R01152, EC 3.5.1.53). Catalysed by N-carbamoylputrescine amidase: B1136H02.7 (4329560).
4-Aminobutyraldehyde <=> 4-Aminobutanoate. 4-Aminobutyraldehyde + NADP+ + H2O <=> 4-Aminobutanoate + NADPH + H+ (R01986, EC 1.2.1.3). Catalysed by aldehyde dehydrogenase (NAD+): 4330146, 4330149, 4330612, 4336538, 4340725, 4344358, 4349966, 9271186; aldehyde dehydrogenase family 7 member A1: 4347172.
4-Aminobutyraldehyde <=> 4-Aminobutanoate. 4-Aminobutyraldehyde + NAD+ + H2O <=> 4-Aminobutanoate + NADH + H+ (R02549, EC 1.2.1.3). Catalysed by aldehyde dehydrogenase (NAD+): 4330146, 4330149, 4330612, 4336538, 4340725, 4344358, 4349966, 9271186; aldehyde dehydrogenase family 7 member A1: 4347172.
N-Methylputrescine <=> 1-Methylpyrrolinium. N-Methylputrescine + Oxygen + H+ <=> 1-Methylpyrrolinium + Hydrogen peroxide + Ammonia (R04027, EC 1.4.3.21). Catalysed by primary-amine oxidase: 107276105, 4335335, 4336153, 4340945, 4340946, 4343673.
Spermidine <=> 1,3-Diaminopropane + 4-Aminobutyraldehyde. Spermidine + Oxygen + H2O <=> 1,3-Diaminopropane + 4-Aminobutyraldehyde + Hydrogen peroxide (R01914, EC 1.5.3.14). Catalysed by polyamine oxidase: 4331922, OsPAO6, 4346882.
Spermidine <=> Putrescine. Spermidine + Oxygen + H2O <=> Putrescine + 3-Aminopropanal + Hydrogen peroxide (R09077, EC 1.5.3.17). Catalysed by polyamine oxidase: 4337046, 4337359, 4337360.
3,4-Dihydroxymandelaldehyde <=> 3,4-Dihydroxyphenylethyleneglycol. 3,4-Dihydroxyphenylethyleneglycol + NAD+ <=> 3,4-Dihydroxymandelaldehyde + NADH + H+ (R04880, EC 1.1.1.1). Catalysed by alcohol dehydrogenase: 4330090, 4348152; S-(hydroxymethyl)glutathione dehydrogenase / alcohol dehydrogenase: FALDH, 4331893, 4331894, 4343942; alcohol dehydrogenase class-P: 4330090, 4348152, ADH1 (4350053), adh2 (4350054), 4350055.
L-Glutamate 5-semialdehyde <=> L-Glutamate. L-Glutamate 5-semialdehyde + NAD+ + H2O <=> L-Glutamate + NADH + H+ (R00245, EC 1.2.1.88). Catalysed by 1-pyrroline-5-carboxylate dehydrogenase: 9269289.
3'-Phosphoadenylyl sulfate <=> Adenylyl sulfate. 3'-Phosphoadenylyl sulfate + H2O <=> Adenylyl sulfate + Orthophosphate (R00508, EC 3.1.3.7). Catalysed by 3'(2'), 5'-bisphosphate nucleotidase: 4331065, 4343581, 4343582; 3'(2'), 5'-bisphosphate nucleotidase / inositol polyphosphate 1-phosphatase: 4351685, DPNPase.
alpha-D-Galactose 1-phosphate <=> UDP-alpha-D-galactose. UTP + alpha-D-Galactose 1-phosphate <=> Diphosphate + UDP-alpha-D-galactose (R00502, EC 2.7.7.64). Catalysed by UDP-sugar pyrophosphorylase: P0596H10.4.
UDP-L-arabinose <=> UDP-L-arabinofuranose (R09009, EC 5.4.99.30). Catalysed by reversibly glycosylated polypeptide / UDP-arabinopyranose mutase: 24K23.23 (107280744), OsJ_11657 (4333393), OsJ_25044 (4343849).
Arabinan <=> L-Arabinose. Arabinan + H2O <=> Arabinan + L-Arabinose (R01762, EC 3.2.1.55). Catalysed by alpha-L-arabinofuranosidase: 107276997, 112936042, 4349683, 4349687, 4351401, 4351402, 9268316, 9268769.
UDP-D-galacturonate <=> Pectin. n UDP-D-galacturonate <=> n UDP + Pectin (R05191, EC 2.4.1.43). Catalysed by alpha-1,4-galacturonosyltransferase: 4329416, 4330716, 4332727, 4333107, 4337139, 4339139, 4342125, 4344307, 4345284, 4347389, P0515E01.7 (4347671), 4348449, 4349640, 4350824, 4351364, 9266160, 9266709, 9269982.
Lactose <=> alpha-D-Glucose + D-Galactose. Lactose + H2O <=> alpha-D-Glucose + D-Galactose (R01678, EC 3.2.1.23). Catalysed by beta-galactosidase: 4325748; beta-galactosidase: OsJ_19375.
UDP-alpha-D-galactose <=> alpha-D-Galactosyl-(1->3)-1D-myo-inositol. UDP-alpha-D-galactose + myo-Inositol <=> UDP + alpha-D-Galactosyl-(1->3)-1D-myo-inositol (R01192, EC 2.4.1.123). Catalysed by inositol 3-alpha-galactosyltransferase: 4332654, 4344351.
alpha-D-Galactosyl-(1->3)-1D-myo-inositol <=> Raffinose. alpha-D-Galactosyl-(1->3)-1D-myo-inositol + Sucrose <=> myo-Inositol + Raffinose (R02411, EC 2.4.1.82). Catalysed by raffinose synthase: OsJ_00538 (4325200), 4340274, 4342703, 4345925, 9271916.
Raffinose <=> Sucrose. Raffinose + H2O <=> D-Galactose + Sucrose (R01103, EC 3.2.1.22). Catalysed by alpha-galactosidase: 4344290, 4348984, 4348988, 9269328.
Raffinose <=> Melibiose. Raffinose + H2O <=> Melibiose + D-Fructose (R02410, EC 3.2.1.26). Catalysed by beta-fructofuranosidase: CIN1, CIN3, CIN2, 4336515, CIN6, CIN5, CIN7, 9268563; beta-fructofuranosidase: 4326838, NIN3, CINV1, NIN1, 4335766, 4335880, 4349916, 9269377.
Melibiose <=> D-Glucose. Melibiose + H2O <=> D-Galactose + D-Glucose (R01101, EC 3.2.1.22). Catalysed by alpha-galactosidase: 4344290, 4348984, 4348988, 9269328.
Stachyose <=> D-Gal alpha 1->6D-Gal alpha 1->6D-Glucose. Stachyose + H2O <=> D-Gal alpha 1->6D-Gal alpha 1->6D-Glucose + D-Fructose (R03635, EC 3.2.1.26). Catalysed by beta-fructofuranosidase: CIN1, CIN3, CIN2, 4336515, CIN6, CIN5, CIN7, 9268563; beta-fructofuranosidase: 4326838, NIN3, CINV1, NIN1, 4335766, 4335880, 4349916, 9269377.
D-Gal alpha 1->6D-Gal alpha 1->6D-Glucose <=> D-Galactose. D-Gal alpha 1->6D-Gal alpha 1->6D-Glucose + H2O <=> D-Galactose + Melibiose (R05549, EC 3.2.1.22). Catalysed by alpha-galactosidase: 4344290, 4348984, 4348988, 9269328.
Raffinose <=> Stachyose. Stachyose + H2O <=> Raffinose + D-Galactose (R03634, EC 3.2.1.22). Catalysed by alpha-galactosidase: 4344290, 4348984, 4348988, 9269328.
1-Alkyl-2-acylglycerol <=> 1-Alkyl-2-acylglycerophosphoethanolamine. CDP-ethanolamine + 1-Alkyl-2-acylglycerol <=> CMP + 1-Alkyl-2-acylglycerophosphoethanolamine (R06364, EC 2.7.8.1). Catalysed by ethanolaminephosphotransferase: 4328107, 4340428.
sn-Glycerol 3-phosphate <=> Glycerol. sn-Glycerol 3-phosphate + H2O <=> Glycerol + Orthophosphate (R00841, EC 3.1.3.21). Catalysed by (DL)-glycerol-3-phosphatase: 4345048.
sn-Glycerol 3-phosphate <=> Glycerone phosphate. sn-Glycerol 3-phosphate + NAD+ <=> Glycerone phosphate + NADH + H+ (R00842, EC 1.1.1.8). Catalysed by glycerol-3-phosphate dehydrogenase (NAD+): 4323847, OsJ_04716 (4326512), OsJ_03778 (4327964), OsJ_19053 (4339200), 4342770.
sn-Glycerol 3-phosphate <=> Glycerol. ATP + Glycerol <=> ADP + sn-Glycerol 3-phosphate (R00847, EC 2.7.1.30). Catalysed by glycerol kinase: 4337206.
sn-Glycerol 3-phosphate <=> Glycerone phosphate. sn-Glycerol 3-phosphate + FAD <=> Glycerone phosphate + FADH2 (R00848, EC 1.1.5.3). Catalysed by glycerol-3-phosphate dehydrogenase: 4335210.
2-Acetyl-1-alkyl-sn-glycero-3-phosphocholine <=> 1-Organyl-2-lyso-sn-glycero-3-phosphocholine. Acetyl-CoA + 1-Organyl-2-lyso-sn-glycero-3-phosphocholine <=> CoA + 2-Acetyl-1-alkyl-sn-glycero-3-phosphocholine (R03437, EC 2.3.1.67). Catalysed by lysophosphatidylcholine acyltransferase / lyso-PAF acetyltransferase: 136354874, 4338527, 4342043; lysophospholipid acyltransferase: 4330302.
1-Organyl-2-lyso-sn-glycero-3-phosphocholine <=> 1-Radyl-2-acyl-sn-glycero-3-phosphocholine. Acyl-CoA + 1-Organyl-2-lyso-sn-glycero-3-phosphocholine <=> CoA + 1-Radyl-2-acyl-sn-glycero-3-phosphocholine (R03438, EC 2.3.1.23). Catalysed by lysophosphatidylcholine acyltransferase / lyso-PAF acetyltransferase: 136354874, 4338527, 4342043.
1-Organyl-2-lyso-sn-glycero-3-phosphocholine <=> 1-Radyl-2-acyl-sn-glycero-3-phosphocholine. 1-Radyl-2-acyl-sn-glycero-3-phosphocholine + H2O <=> 1-Organyl-2-lyso-sn-glycero-3-phosphocholine + Carboxylate (R07387, EC 3.1.1.4). Catalysed by secretory phospholipase A2: OsJ_12288; TAG lipase / steryl ester hydrolase / phospholipase A2 / LPA acyltransferase: 4327023, 4334536.
1,2-Diacyl-sn-glycerol <=> Phosphatidate. ATP + 1,2-Diacyl-sn-glycerol <=> ADP + Phosphatidate (R02240, EC 2.7.1.107). Catalysed by diacylglycerol kinase (ATP): 4327055, 4330961, 4337126, 4344812, 4345076, 4351807, 4352615, 9266342.
1,2-Diacyl-3-beta-D-galactosyl-sn-glycerol <=> 1,2-Diacyl-sn-glycerol. UDP-alpha-D-galactose + 1,2-Diacyl-sn-glycerol <=> UDP + 1,2-Diacyl-3-beta-D-galactosyl-sn-glycerol (R02691, EC 2.4.1.46). Catalysed by 1,2-diacylglycerol 3-beta-galactosyltransferase: MGD3 (4331045), MGD2 (4345212), MGD1 (4347099).
1,2-Diacyl-sn-glycerol <=> Triacylglycerol. Phospholipid + 1,2-Diacyl-sn-glycerol <=> Lysophospholipid + Triacylglycerol (R05333, EC 2.3.1.158). Catalysed by phospholipid:diacylglycerol acyltransferase: 4347190.
1,2-Diacyl-3-beta-D-galactosyl-sn-glycerol <=> Digalactosyl-diacylglycerol. 1,2-Diacyl-3-beta-D-galactosyl-sn-glycerol + UDP-alpha-D-galactose <=> Digalactosyl-diacylglycerol + UDP (R04469, EC 2.4.1.241). Catalysed by digalactosyldiacylglycerol synthase: 4329584, 4332054, 4332372, 4335812, 4349835.
1,2-Diacyl-3-beta-D-galactosyl-sn-glycerol <=> 1,2-Diacyl-3-O-[beta-D-galactosyl-(1->6)-beta-D-galactosyl]-sn-glycerol. 2 1,2-Diacyl-3-beta-D-galactosyl-sn-glycerol <=> 1,2-Diacyl-3-O-[beta-D-galactosyl-(1->6)-beta-D-galactosyl]-sn-glycerol + 1,2-Diacyl-sn-glycerol (R04472, EC 2.4.1.184). Catalysed by galactolipid galactosyltransferase: BGLU36 (4351127).
delta-Carotene <=> epsilon-Carotene (R07840, EC 5.5.1.18). Catalysed by lycopene epsilon-cyclase: 4324196.
3-(Methylthio)propanoate <=> 1,2-Dihydroxy-5-(methylthio)pent-1-en-3-one. 1,2-Dihydroxy-5-(methylthio)pent-1-en-3-one + Oxygen <=> 3-(Methylthio)propanoate + Formate + CO (R07363, EC 1.13.11.53). Catalysed by 1,2-dihydroxy-3-keto-5-methylthiopentene dioxygenase: 107276095, 124459651, ARD, HSFA2D, ARD'_4.
Phytic acid <=> 1-Diphosinositol pentakisphosphate. ATP + Phytic acid <=> ADP + 1-Diphosinositol pentakisphosphate (R05799, EC 2.7.4.24). Catalysed by inositol-hexakisphosphate/diphosphoinositol-pentakisphosphate 1-kinase: 4327902, 4333768.
5-PP-InsP5 <=> 1D-myo-Inositol 1,5-bis(diphosphate) 2,3,4,6-tetrakisphosphate. ATP + 5-PP-InsP5 <=> ADP + 1D-myo-Inositol 1,5-bis(diphosphate) 2,3,4,6-tetrakisphosphate (R08964, EC 2.7.4.24). Catalysed by inositol-hexakisphosphate/diphosphoinositol-pentakisphosphate 1-kinase: 4327902, 4333768.
Pelargonidin <=> Pelargonidin 3-O-glucoside + UDP. Pelargonidin + UDP-glucose <=> Pelargonidin 3-O-glucoside + UDP (R06534, EC 2.4.1.115). Catalysed by anthocyanidin 3-O-glucosyltransferase: 4340373, 4342400.
Lactosylceramide <=> Globotriaosylceramide. H2O + Globotriaosylceramide <=> D-Galactose + Lactosylceramide (R05961, EC 3.2.1.22). Catalysed by alpha-galactosidase: 4344290, 4348984, 4348988, 9269328.
Globotriaosylceramide <=> Globoside. H2O + Globoside <=> N-Acetyl-D-galactosamine + Globotriaosylceramide (R05963, EC 3.2.1.52). Catalysed by hexosaminidase: 4324914, 4332084, 4337620, 4338802, 4343697.
Globoside <=> IV4-alpha-Gal-Gb4Cer. UDP-D-galactose + Globoside <=> UDP + IV4-alpha-Gal-Gb4Cer (R11376, EC 2.4.1.228). Catalysed by lactosylceramide 4-alpha-galactosyltransferase: 4336475.
NORint <=> NOR2 antigen. UDP-D-galactose + NORint <=> UDP + NOR2 antigen (R11377, EC 2.4.1.228). Catalysed by lactosylceramide 4-alpha-galactosyltransferase: 4336475.
GM2 <=> GM1. GM1 + H2O <=> GM2 + D-Galactose (R06010, EC 3.2.1.23). Catalysed by beta-galactosidase: OsJ_19375.
GM3 <=> GM2. GM2 + H2O <=> GM3 + N-Acetyl-D-galactosamine (R06004, EC 3.2.1.52). Catalysed by hexosaminidase: 4324914, 4332084, 4337620, 4338802, 4343697.
Pectate <=> D-Galacturonate. Pectate + H2O <=> D-Galacturonate + Pectate (R01982, EC 3.2.1.15, 3.2.1.67). Catalysed by polygalacturonase: 107275419, 107276148, 107278493, 112937638, 4324916, 4326679, 4332070, 4334514, 4342698, 4350206, 4350207; galacturan 1,4-alpha-galacturonidase: 4323970, 4328617, 4341242, 4341243, 4341514, 4341515, 4345285.
Pectate <=> 4-(4-Deoxy-alpha-D-gluc-4-enuronosyl)-D-galacturonate. Pectate <=> 4-(4-Deoxy-alpha-D-gluc-4-enuronosyl)-D-galacturonate + Pectate (R02361, EC 4.2.2.2). Catalysed by pectate lyase: 107275720, 107276207, 4326883, 4328714, 4335013, 4338309, 4340099, P0036F10.1 (4340103), 4340105, 4341389, 4348800.
Choline phosphate <=> Choline. Choline phosphate + H2O <=> Choline + Orthophosphate (R06871, EC 3.1.3.75). Catalysed by phosphoethanolamine/phosphocholine phosphatase: 4324704.
Phosphatidylethanolamine <=> Phosphatidate. Phosphatidylethanolamine + H2O <=> Ethanolamine + Phosphatidate (R02051, EC 3.1.4.4). Catalysed by phospholipase D1/2: 107277488, OsJ_00559, 4331421, 4333024, 4334732, 4337942, 4341467, 4341468, OsJ_21907, 4342872, 4345514, 4347089, 4347745, 4349161, 9266665, 9272440; phospholipase D3/4: 4341683.
Phosphatidylethanolamine <=> Phosphatidylserine. Phosphatidylethanolamine + L-Serine <=> Phosphatidylserine + Ethanolamine (R07376, EC 2.7.8.29). Catalysed by phosphatidylserine synthase 2: PSS1 (4326076), OsJ_19482 (4339554), 9271420.
CDP-diacylglycerol <=> Phosphatidylglycerophosphate. CDP-diacylglycerol + sn-Glycerol 3-phosphate <=> CMP + Phosphatidylglycerophosphate (R01801, EC 2.7.8.5). Catalysed by CDP-diacylglycerol---glycerol-3-phosphate 3-phosphatidyltransferase: CLS (4332460).
Phosphatidylglycerophosphate <=> Phosphatidylglycerol. Phosphatidylglycerophosphate + H2O <=> Phosphatidylglycerol + Orthophosphate (R02029, EC 3.1.3.27). Catalysed by phosphatidylglycerophosphatase: 4325633.
CDP-diacylglycerol + Phosphatidylglycerol <=> Cardiolipin. Phosphatidylglycerol + CDP-diacylglycerol <=> Cardiolipin + CMP (R02030, EC 2.7.8.41). Catalysed by cardiolipin synthase (CMP-forming): P0557A01.8 (4325867).
D-Glucose 6-phosphate <=> D-Glucose. ATP + D-Glucose <=> ADP + D-Glucose 6-phosphate (R00299, EC 2.7.1.1). Catalysed by hexokinase: HXK10, HXK5, HXK3, HXK2, HXK4, HXK6, HXK1.
D-Glucose 6-phosphate <=> D-Fructose 6-phosphate (R00771, EC 5.3.1.9). Catalysed by glucose-6-phosphate isomerase: GPI-A, GPI-B, 4345842, 4347311.
D-Glucose 6-phosphate <=> 1D-myo-Inositol 3-phosphate (R07324, EC 5.5.1.4). Catalysed by myo-inositol-1-phosphate synthase: INO1 (4331917), 4348467.
Lactosylceramide <=> Glucosylceramide. Lactosylceramide + H2O <=> Glucosylceramide + D-Galactose (R03355, EC 3.2.1.23). Catalysed by beta-galactosidase: 4325748; beta-galactosidase: OsJ_19375.
Lactosylceramide sulfate <=> Gangliotriaosylceramide-II3 sulfate. Gangliotriaosylceramide-II3 sulfate + H2O <=> Lactosylceramide sulfate + N-Acetyl-D-galactosamine (R12963, EC 3.2.1.52). Catalysed by hexosaminidase: 4324914, 4332084, 4337620, 4338802, 4343697.
Glutathione <=> Cys-Gly. Glutathione + H2O <=> Cys-Gly + L-Glutamate (R00494, EC 3.4.19.13). Catalysed by gamma-glutamyltranspeptidase / glutathione hydrolase / leukotriene-C4 hydrolase: 4324525, 4324526, 4336033.
Cys-Gly <=> Glycine + L-Cysteine. Cys-Gly + H2O <=> L-Cysteine + Glycine (R00899, EC 3.4.11.1, 3.4.11.2). Catalysed by leucyl aminopeptidase: 4352123; aminopeptidase N: AAP-S (4346337).
Glutathione <=> (5-L-Glutamyl)-L-amino acid. Glutathione + L-Amino acid <=> Cys-Gly + (5-L-Glutamyl)-L-amino acid (R01262, EC 2.3.2.2). Catalysed by gamma-glutamyltranspeptidase / glutathione hydrolase / leukotriene-C4 hydrolase: 4324525, 4324526, 4336033.
(5-L-Glutamyl)-L-amino acid <=> 5-Oxoproline. (5-L-Glutamyl)-L-amino acid <=> 5-Oxoproline + L-Amino acid (R03749, EC 4.3.2.9). Catalysed by gamma-glutamylcyclotransferase, plant: 4329321, 4335982.
Glutathione <=> R-S-Glutathione. RX + Glutathione <=> Halide + R-S-Glutathione (R03522, EC 2.5.1.18). Catalysed by glutathione S-transferase: 136353765, 4324574, 4325437, 4325642, 4325643, 4325704, 4325707, 4325709, B1039D07.2 (4325710), 4325712, 4325715, 4325763, 4325764, 4325765, 4325766, 4325768, 4326483, 4326828, GST-II (4326887), 4331532, 4331533, 4331534, 4331535, GSTZ5 (4332455), 4332456, 4333371, 4333555, 4333870, GST1 (4334347), 4337814, 4338787, 4342499, 4343183, 4346877, 4347319, 4348461, 4348549, 4348924, 4349167, 4349169, 4349181, 4349185, 4349188, 4349190, 4349191, 4349192, 4349196, 4349197, 4349198, 4349200, 4349201, 4349202, 4349203, 4349204, 4349205, GSTU6 (4349207), 4349210, 4349270, 4350808, 9268428, 9269614; glutathione dehydrogenase/transferase: 4337622, 4340581.
R-S-Glutathione <=> R-S-Cysteinylglycine. R-S-Glutathione + H2O <=> R-S-Cysteinylglycine + L-Glutamate (R03916, EC 2.3.2.2). Catalysed by gamma-glutamyltranspeptidase / glutathione hydrolase / leukotriene-C4 hydrolase: 4324525, 4324526, 4336033.
R-S-Cysteinylglycine <=> S-Substituted L-cysteine. R-S-Cysteinylglycine + H2O <=> S-Substituted L-cysteine + Glycine (R04951, EC 3.4.11.1, 3.4.11.2). Catalysed by leucyl aminopeptidase: 4352123; aminopeptidase N: AAP-S.
Glutathione disulfide <=> Glutathione. 2 Glutathione + NADP+ <=> Glutathione disulfide + NADPH + H+ (R00115, EC 1.8.1.7). Catalysed by glutathione reductase (NADPH): GR (4331112), 4331719, 4348623.
Glutathione disulfide <=> Glutathione. Hydrogen peroxide + 2 Glutathione <=> Glutathione disulfide + 2 H2O (R00274, EC 1.11.1.9). Catalysed by glutathione peroxidase: 4330235, 4332876, 4336627, 4340341, 4350287.
Glutathione disulfide <=> Glutathione. 2 Glutathione + ROOH <=> Glutathione disulfide + H2O + ROH (R12578, EC 1.11.1.27). Catalysed by peroxiredoxin 6: R1C-Prx, 4344046.
Paragloboside <=> IV4Gala-nLc4-Cer. UDP-D-galactose + Paragloboside <=> UDP + IV4Gala-nLc4-Cer (R11375, EC 2.4.1.228). Catalysed by lactosylceramide 4-alpha-galactosyltransferase: 4336475.
